SRR9205943.asm1 (Gibbons-Lab/2021_microbiome_course_data): Cofactor and Prosthetic Group Biosynthesis
Organism: an organism or community that the file does not name
125 reactions and 108 genes.
The model file names no subsystems; reactions are grouped by the subsystem or pathway that their identifiers have in BiGG, VMH, KEGG or MetaCyc, so a group may be only a fragment of its pathway.

1. 4-amino-4-deoxychorismate synthase (ADCS), EC 2.6.1.85
   Chorismate + L-Glutamine => 4-amino-4-deoxychorismate + L-Glutamate  (cytosol)
   Genes: k141_483_1 or k141_483_2 or k141_664_5 or (k141_483_1 and k141_483_2) or (k141_483_2 and k141_664_5) or (k141_483_2 and k141_737_7)
   Rhea 11672, 11673; KEGG R01716; MetaNetX MNXR95440

2. 4-aminobenzoate synthase (ADCL), EC 4.1.3.38
   4-amino-4-deoxychorismate => 4-Aminobenzoate + H+ + Pyruvate  (cytosol)
   Genes: k141_161_12 or k141_483_2 or k141_664_5 or k141_737_7
   Rhea 16201, 16202; KEGG R05553; MetaNetX MNXR95436

3. Dihydropteroate synthase (DHPS2), EC 2.5.1.15
   4-Aminobenzoate + 6-hydroxymethyl-dihydropterin pyrophosphate => Dihydropteroate + Diphosphate  (cytosol)
   Genes: k141_166_1
   Rhea 19949, 19950; KEGG R03067; MetaNetX MNXR140085

4. Dihydrofolate synthase (DHFS), EC 6.3.2.12, 6.3.2.17
   ATP + Dihydropteroate + L-Glutamate => ADP + 7,8-Dihydrofolate + H+ + Phosphate  (cytosol)
   Genes: k141_124_6
   Rhea 23584, 23585; KEGG R02237; MetaNetX MNXR140043

5. Dihydrofolate reductase (DHFR), EC 1.5.1.3
   7,8-Dihydrofolate + H+ + NADPH <=> NADP+ + 5,6,7,8-Tetrahydrofolate  (cytosol)
   Genes: k141_201_30 or k141_201_31 or k141_334_3
   Rhea 15009, 15010; KEGG R00939; MetaNetX MNXR97401

6. 1-deoxy-D-xylulose 5-phosphate synthase (DXPS), EC 2.2.1.7
   Glyceraldehyde 3-phosphate + H+ + Pyruvate => CO2 + 1-deoxy-D-xylulose 5-phosphate  (cytosol)
   Genes: k141_397_6 or k141_503_6
   Rhea 12605, 12606; KEGG R05636; MetaNetX MNXR97831

7. 1-deoxy-D-xylulose reductoisomerase (DXPRIi), EC 1.1.1.267
   1-deoxy-D-xylulose 5-phosphate + H+ + NADPH => 2-C-methyl-D-erythritol 4-phosphate + NADP+  (cytosol)
   Genes: k141_15_10
   Rhea 13717, 13718; KEGG R05688; MetaNetX MNXR97830

8. 2-C-methyl-D-erythritol 4-phosphate cytidylyltransferase (MEPCT), EC 2.7.7.60
   2-C-methyl-D-erythritol 4-phosphate + CTP + H+ => 4-(cytidine 5'-diphospho)-2-C-methyl-D-erythritol + Diphosphate  (cytosol)
   Genes: k141_51_6 or k141_600_13 or k141_643_3
   Rhea 13429, 13430; KEGG R05633; MetaNetX MNXR96807

9. 4-(cytidine 5'-diphospho)-2-C-methyl-D-erythritol kinase (CDPMEK), EC 2.7.1.148
   4-(cytidine 5'-diphospho)-2-C-methyl-D-erythritol + ATP => 2-phospho-4-(cytidine 5'-diphospho)-2-C-methyl-D-erythritol + ADP + H+  (cytosol)
   Genes: k141_569_11
   Rhea 18437, 18438; KEGG R05634; MetaNetX MNXR96558

10. 2-C-methyl-D-erythritol 2,4-cyclodiphosphate synthase (MECDPS), EC 4.6.1.12
   2-phospho-4-(cytidine 5'-diphospho)-2-C-methyl-D-erythritol => 2-C-methyl-D-erythritol 2,4-cyclodiphosphate + CMP  (cytosol)
   Genes: k141_643_3
   Rhea 23864, 23865; KEGG R05637; MetaNetX MNXR101424

11. 2C-methyl-D-erythritol 2,4 cyclodiphosphate dehydratase (MECDPDH2)
   2-C-methyl-D-erythritol 2,4-cyclodiphosphate + NADH => 1-hydroxy-2-methyl-2-(E)-butenyl 4-diphosphate + H2O + NAD+  (cytosol)
   Genes: k141_343_2
   MetaNetX MNXR101448

12. 1-hydroxy-2-methyl-2-(E)-butenyl 4-diphosphate reductase (dmpp) (DMPPS), EC 1.17.1.2
   1-hydroxy-2-methyl-2-(E)-butenyl 4-diphosphate + H+ + NADH => Dimethylallyl diphosphate + H2O + NAD+  (cytosol)
   Genes: k141_201_17 or k141_345_14
   MetaNetX MNXR97524

13. Dimethylallyltranstransferase (DMATT), EC 2.5.1.1
   Dimethylallyl diphosphate + Isopentenyl diphosphate => Geranyl diphosphate + Diphosphate  (cytosol)
   Genes: k141_175_9 or k141_201_20
   Rhea 22408, 22409; KEGG R01658; MetaNetX MNXR97512

14. Geranyltranstransferase (GRTT), EC 2.5.1.10
   Geranyl diphosphate + Isopentenyl diphosphate => Farnesyl diphosphate + Diphosphate  (cytosol)
   Genes: k141_175_9 or k141_201_20 or k141_747_2
   Rhea 19361, 19362; KEGG R02003; MetaNetX MNXR99634

15. Octaprenyl pyrophosphate synthase (OCTDPS), EC 2.5.1.90
   Farnesyl diphosphate + 5 Isopentenyl diphosphate => All-trans-Octaprenyl diphosphate + 5 Diphosphate  (cytosol)
   Genes: k141_175_9
   Rhea 27798, 27799; KEGG R09248; MetaNetX MNXR102153

16. 1,4-dihydroxy-2-naphthoate octaprenyltransferase (DHNAOT4), EC 2.5.1.74
   1,4-Dihydroxy-2-naphthoate + H+ + All-trans-Octaprenyl diphosphate => 2-Demethylmenaquinol 8 + CO2 + Diphosphate  (cytosol)
   Genes: k141_201_66
   Rhea 30099, 30100; MetaNetX MNXR97408

17. S-adenosylmethione:2-demthylmenaquinole methyltransferase (menaquinone 8) (AMMQLT8), EC 2.1.1.163
   2-Demethylmenaquinol 8 + S-Adenosyl-L-methionine => S-Adenosyl-L-homocysteine + H+ + Menaquinol 8  (cytosol)
   Genes: k141_457_21
   Rhea 30063, 30064; MetaNetX MNXR95819

18. Undecaprenyl diphosphate synthase (UDCPDPS), EC 2.5.1.31
   Farnesyl diphosphate + 8 Isopentenyl diphosphate + H+ => 8 Diphosphate + Undecaprenyl diphosphate  (cytosol)
   Genes: k141_747_2 or (k141_175_9 and k141_747_2)
   MetaNetX MNXR105043

19. 1-hydroxy-2-methyl-2-(E)-butenyl 4-diphosphate reductase (ipdp) (IPDPS), EC 1.17.1.2
   1-hydroxy-2-methyl-2-(E)-butenyl 4-diphosphate + H+ + NADH => H2O + Isopentenyl diphosphate + NAD+  (cytosol)
   Genes: k141_345_14
   MetaNetX MNXR100874

20. Pyridoxine 5'-phosphate synthase (PDX5PS)
   1-deoxy-D-xylulose 5-phosphate + NAD+ + O-Phospho-4-hydroxy-L-threonine => CO2 + 2 H2O + H+ + NADH + Pyridoxine 5'-phosphate + Phosphate  (cytosol)
   Genes: k141_242_10 or (k141_242_10 and k141_600_18)
   MetaNetX MNXR102439

21. Pyridoxine 5'-phosphate oxidase (PDX5POi), EC 1.4.3.5
   O2 + Pyridoxine 5'-phosphate => Hydrogen peroxide + Pyridoxal 5'-phosphate  (cytosol)
   Genes: k141_721_26
   Rhea 15149, 15150; KEGG R00278; MetaNetX MNXR102438

22. D-alanine transaminase (ALATA_D2)
   D-Alanine + Pyridoxal 5'-phosphate => Pyridoxamine 5'-phosphate + Pyruvate  (cytosol)
   Genes: k141_661_11
   Rhea 28562, 28563; KEGG R01147; MetaNetX MNXR95697

23. Pyridoxamine 5'-phosphate oxidase (PYAM5PO), EC 1.4.3.5
   H2O + O2 + Pyridoxamine 5'-phosphate => Hydrogen peroxide + Ammonium + Pyridoxal 5'-phosphate  (cytosol)
   Genes: k141_721_26
   Rhea 15817, 15818; KEGG R00277; MetaNetX MNXR103355

24. Alanine transaminase (ALATA_L2)
   L-Alanine + Pyridoxal 5'-phosphate => Pyridoxamine 5'-phosphate + Pyruvate  (cytosol)
   Genes: k141_661_11
   Rhea 30023, 30024; MetaNetX MNXR95699

25. Pyridoxal 5-phosphate phosphatase (PYDXPP), EC 3.1.3.74
   H2O + Pyridoxal 5'-phosphate => Phosphate + Pyridoxal  (cytosol)
   Genes: k141_737_6
   Rhea 20533, 20534; KEGG R00173; MetaNetX MNXR103368

26. Pyridoxine 5-phosphate phosphatase (PDXPP), EC 3.1.3.74
   H2O + Pyridoxine 5'-phosphate => Phosphate + Pyridoxine  (cytosol)
   Genes: k141_737_6
   Rhea 25112, 25113; KEGG R01911; MetaNetX MNXR102440

27. Pyridoxine kinase (PYDXNK), EC 2.7.1.35
   ATP + Pyridoxine => ADP + H+ + Pyridoxine 5'-phosphate  (cytosol)
   Genes: k141_275_3
   Rhea 25108, 25109; KEGG R01909; MetaNetX MNXR103362

28. Thiazole phosphate synthesis (THZPSN)
   ATP + L-Cysteine + 1-deoxy-D-xylulose 5-phosphate + L-Tyrosine => 4-Hydroxy-benzyl alcohol + 4-Methyl-5-(2-phosphoethyl)-thiazole + L-Alanine + AMP + CO2 + H2O + H+ + Diphosphate  (cytosol)
   Genes: k141_387_3 or k141_41_1 or k141_41_4 or k141_711_23 or (k141_387_3 and k141_41_1) or (k141_387_3 and k141_41_4) or (k141_41_1 and k141_41_2 and k141_41_4) or (k141_41_1 and k141_41_2 and k141_41_4 and k141_41_6)
   MetaNetX MNXR104858

29. Thiamine-phosphate diphosphorylase (TMPPP), EC 2.5.1.3
   2-Methyl-4-amino-5-hydroxymethylpyrimidine diphosphate + 4-Methyl-5-(2-phosphoethyl)-thiazole + H+ => Diphosphate + Thiamin monophosphate  (cytosol)
   Genes: k141_41_5 or k141_86_5
   Rhea 22328, 22329; KEGG R03223; MetaNetX MNXR104908

30. Thiamine-phosphate kinase (TMPK), EC 2.7.4.16
   ATP + Thiamin monophosphate => ADP + Thiamine diphosphate  (cytosol)
   Genes: k141_441_9
   Rhea 15913, 15914; KEGG R00617; MetaNetX MNXR104907

31. 2-oxoglutarate decarboxylase (OXGDC2), EC 4.1.1.71
   2-Oxoglutarate + H+ + Thiamine diphosphate => CO2 + Succinate semialdehyde-thiamin diphosphate anion  (cytosol)
   Genes: k141_737_8
   MetaNetX MNXR102244

32. 2-succinyl-6-hydroxy-2,4-cyclohexadiene 1-carboxylate synthase (SHCHCS2)
   Isochorismate + Succinate semialdehyde-thiamin diphosphate anion => 2-Succinyl-6-hydroxy-2,4-cyclohexadiene-1-carboxylate + Pyruvate + Thiamine diphosphate  (cytosol)
   Genes: k141_737_8
   MetaNetX MNXR134497

33. O-succinylbenzoate-CoA synthase (SUCBZS), EC 4.2.1.113
   2-Succinyl-6-hydroxy-2,4-cyclohexadiene-1-carboxylate => H2O + O-Succinylbenzoate  (cytosol)
   Rhea 10196, 10197; KEGG R04031; MetaNetX MNXR108605

34. O-succinylbenzoate-CoA ligase (SUCBZL), EC 6.2.1.26
   ATP + CoA + O-Succinylbenzoate => AMP + Diphosphate + O-Succinylbenzoyl-CoA  (cytosol)
   Genes: k141_627_18
   Rhea 17009, 17010; KEGG R04030; MetaNetX MNXR104612

35. 1,4-dihydroxy-2-napthoyl-CoA synthase (DHNCOAS)
   H+ + O-Succinylbenzoyl-CoA => 1,4-dihydroxy-2-napthoyl-CoA + H2O  (cytosol)
   Genes: k141_737_9
   MetaNetX MNXR97412

36. 1,4-dihydroxy-2-napthoyl-CoA thioesterase (DHNCOAT)
   1,4-dihydroxy-2-napthoyl-CoA + H2O => CoA + 1,4-Dihydroxy-2-naphthoate + H+  (cytosol)
   Genes: k141_737_6
   MetaNetX MNXR97413

37. Naphthoate synthase (NPHS), EC 4.1.3.36
   O-Succinylbenzoyl-CoA => CoA + 1,4-Dihydroxy-2-naphthoate  (cytosol)
   Genes: k141_737_9
   Rhea 15525, 15526; KEGG R04150; MetaNetX MNXR102012

38. Thiamin pyrophosphatase (TDP), EC 3.6.1.-, 3.6.1.15
   H2O + Thiamine diphosphate => H+ + Phosphate + Thiamin monophosphate  (cytosol)
   Genes: k141_54_7
   Rhea 27998, 27999; KEGG R00615; MetaNetX MNXR104756

39. 8-amino-7-oxononanoate synthase (AOXSr), EC 2.3.1.47
   L-Alanine + H+ + Pimeloyl-CoA <=> 8-Amino-7-oxononanoate + CO2 + CoA  (cytosol)
   Genes: k141_445_2 or k141_46_15 or k141_547_7
   Rhea 20712, 20713; KEGG R03210; MetaNetX MNXR95854

40. Adenosylmethionine-8-amino-7-oxononanoate transaminase (AMAOTr), EC 2.6.1.62
   8-Amino-7-oxononanoate + S-Adenosyl-L-methionine <=> S-Adenosyl-4-methylthio-2-oxobutanoate + 7,8-Diaminononanoate  (cytosol)
   Genes: k141_445_1
   Rhea 16861, 16862; KEGG R03231; MetaNetX MNXR95806

41. Dethiobiotin synthase (DBTS), EC 6.3.3.3
   ATP + CO2 + 7,8-Diaminononanoate => ADP + Dethiobiotin + 3 H+ + Phosphate  (cytosol)
   Genes: k141_292_3
   Rhea 15805, 15806; KEGG R03182; MetaNetX MNXR97180

42. Biotin synthase (ala-L producing) (BTS2)
   L-Cysteine + Dethiobiotin <=> L-Alanine + Biotin + 2 H+  (cytosol)
   Genes: k141_524_1
   MetaNetX MNXR96341

43. Biotin synthase (BTS3r), EC 2.8.1.6
   Dethiobiotin + 2 Sulfur <=> Biotin + Hydrogen sulfide  (cytosol)
   Genes: k141_524_1 or k141_711_22
   MetaNetX MNXR138148

44. Biotin synthase (BTS4), EC 2.8.1.6
   S-Adenosyl-L-methionine + Dethiobiotin + Sulfur => Biotin + 5'-Deoxyadenosine + H+ + L-Methionine  (cytosol)
   Genes: k141_524_1
   MetaNetX MNXR138149

45. 5'-deoxyadenosine nuclosidase (5DOAN)
   5'-Deoxyadenosine + H2O => 5'-deoxyribose + Adenine  (cytosol)
   Rhea 29859, 29860; MetaNetX MNXR95069

46. DTBTST
   2 S-Adenosyl-L-methionine + Dethiobiotin + Sulfur => Biotin + 2 5'-Deoxyadenosine + 2 L-Methionine  (cytosol)
   Genes: k141_524_1

47. Glutamyl-tRNA synthetase (GLUTRS), EC 6.1.1.17, 6.1.1.24
   ATP + L-Glutamate + TRNA (Glu) => AMP + L-Glutamyl-tRNA(Glu) + Diphosphate  (cytosol)
   Genes: k141_108_7 or k141_639_5
   KEGG R05578; MetaNetX MNXR100295

48. Glutamyl-tRNA reductase (GLUTRR), EC 1.2.1.70
   L-Glutamyl-tRNA(Glu) + H+ + NADPH => L-Glutamate 1-semialdehyde + NADP+ + TRNA (Glu)  (cytosol)
   KEGG R04109; MetaNetX MNXR100294

49. Glutamate-1-semialdehyde aminotransferase (G1SAT), EC 5.4.3.8
   L-Glutamate 1-semialdehyde <=> 5-Amino-4-oxopentanoate  (cytosol)
   Rhea 14265, 14266; KEGG R02272; MetaNetX MNXR99850

50. Porphobilinogen synthase (PPBNGS), EC 4.2.1.24
   2 5-Amino-4-oxopentanoate => 2 H2O + H+ + Porphobilinogen  (cytosol)
   Rhea 24064, 24065; KEGG R00036; MetaNetX MNXR103095

51. Hydroxymethylbilane synthase (HMBS), EC 2.5.1.61, 4.3.1.8
   H2O + 4 Porphobilinogen => Hydroxymethylbilane + 4 Ammonium  (cytosol)
   Rhea 13185, 13186; KEGG R00084; MetaNetX MNXR100658

52. Uroporphyrinogen-III synthase (UPP3S), EC 4.2.1.75
   Hydroxymethylbilane => H2O + Uroporphyrinogen III  (cytosol)
   Rhea 18965, 18966; KEGG R03165; MetaNetX MNXR105139

53. Uroporphyrinogen methyltransferase (UPP3MT), EC 2.1.1.107
   2 S-Adenosyl-L-methionine + Uroporphyrinogen III => 2 S-Adenosyl-L-homocysteine + Dihydrosirohydrochlorin + H+  (cytosol)
   Genes: k141_324_21
   Rhea 32459, 32460; KEGG R03194; MetaNetX MNXR105137

54. Sirohydrochlorin dehydrogenase (NAD) (SHCHD2), EC 1.3.1.76
   Dihydrosirohydrochlorin + NAD+ => H+ + NADH + Sirohydrochlorin  (cytosol)
   Genes: k141_324_21
   Rhea 15613, 15614; KEGG R03947; MetaNetX MNXR104373

55. Sirohydrochlorin ferrochelatase (SHCHF), EC 4.99.1.4
   Fe2+ + Sirohydrochlorin => 3 H+ + Siroheme  (cytosol)
   Genes: k141_324_21
   Rhea 24360, 24361; KEGG R02864; MetaNetX MNXR104375

56. Uroporphyrinogen decarboxylase (uroporphyrinogen III) (UPPDC1), EC 4.1.1.37
   4 H+ + Uroporphyrinogen III => 4 CO2 + Coproporphyrinogen III  (cytosol)
   Rhea 19865, 19866; KEGG R03197; MetaNetX MNXR105140

57. Coproporphyrinogen oxidase (O2 required) (CPPPGO), EC 1.3.3.3
   Coproporphyrinogen III + 2 H+ + O2 => 2 CO2 + 2 H2O + Protoporphyrinogen IX  (cytosol)
   Genes: k141_458_4
   Rhea 18257, 18258; KEGG R03220; MetaNetX MNXR96880

58. Protoporphyrinogen oxidase (aerobic) (PPPGO), EC 1.3.3.4
   1.5 O2 + Protoporphyrinogen IX => 3 H2O + Protoporphyrin  (cytosol)
   Genes: k141_747_5
   MetaNetX MNXR103128

59. Ferrochelatase (FCLT), EC 4.99.1.1
   Fe2+ + Protoporphyrin => 2 H+ + Protoheme  (cytosol)
   Genes: k141_758_11
   Rhea 22584, 22585; KEGG R00310; MetaNetX MNXR99471

60. Oxygen Independent coproporphyrinogen-III oxidase (CPPPGO2), EC 1.3.98.3, 1.3.99.22
   2 S-Adenosyl-L-methionine + Coproporphyrinogen III => 2 CO2 + 2 5'-Deoxyadenosine + 2 L-Methionine + Protoporphyrinogen IX  (cytosol)
   Genes: k141_458_4
   Rhea 15425, 15426; KEGG R06895; MetaNetX MNXR96881

61. O-Phospho-4-hydroxy-L-threonine:2-oxoglutarate aminotransferase (OHPBAT), EC 2.6.1.52
   L-Glutamate + 2-Oxo-3-hydroxy-4-phosphobutanoate <=> 2-Oxoglutarate + O-Phospho-4-hydroxy-L-threonine  (cytosol)
   Genes: k141_295_21
   Rhea 16573, 16574; KEGG R05085; MetaNetX MNXR102169

62. 2-succinyl-5-enolpyruvyl-6-hydroxy-3-cyclohexene-1-carboxylate synthase (SEPHCHCS), EC 2.2.1.9
   2-Oxoglutarate + H+ + Isochorismate => 2-succinyl-5-enolpyruvyl-6-hydroxy-3-cyclohexene-1-carboxylate + CO2  (cytosol)
   Genes: k141_737_8
   Rhea 25593, 25594; KEGG R08165; MetaNetX MNXR104329

63. 2-succinyl-6-hydroxy-2,4-cyclohexadiene 1-carboxylate synthase (SHCHCS3), EC 4.2.99.20
   2-succinyl-5-enolpyruvyl-6-hydroxy-3-cyclohexene-1-carboxylate => 2-Succinyl-6-hydroxy-2,4-cyclohexadiene-1-carboxylate + Pyruvate  (cytosol)
   Genes: k141_737_8
   Rhea 25597, 25598; KEGG R08166; MetaNetX MNXR111742

64. 4-Hydroxy-L-threonine synthase (4HTHRS), EC 4.2.3.1
   H2O + O-Phospho-4-hydroxy-L-threonine => 4-Hydroxy-L-threonine + Phosphate  (cytosol)
   Genes: k141_391_8
   Rhea 30659, 30660; KEGG R05086; MetaNetX MNXR95024

65. 4-Hydroxy-L-threonine kinase (4HTHRK), EC 2.7.1
   4-Hydroxy-L-threonine + ATP => ADP + H+ + O-Phospho-4-hydroxy-L-threonine  (cytosol)
   Rhea 28787, 28788; MetaNetX MNXR95023

66. 4-amino-2-methyl-5-phosphomethylpyrimidine synthetase (AMPMS2)
   5-amino-1-(5-phospho-D-ribosyl)imidazole + H2O + NAD+ => 4-Amino-2-methyl-5-phosphomethylpyrimidine + 2 Formate + 3 H+ + NADH  (cytosol)
   Genes: k141_41_3
   MetaNetX MNXR142626

67. Phosphomethylpyrimidine kinase (PMPK), EC 2.7.4.7
   4-Amino-2-methyl-5-phosphomethylpyrimidine + ATP => 2-Methyl-4-amino-5-hydroxymethylpyrimidine diphosphate + ADP  (cytosol)
   Genes: k141_275_3 or k141_86_5
   MetaNetX MNXR143305

68. Aspartate 1-decarboxylase (ASP1DC), EC 4.1.1.11, 4.1.1.15
   L-Aspartate + H+ => Beta-Alanine + CO2  (cytosol)
   Genes: k141_375_20 or k141_652_13
   Rhea 19497, 19498; KEGG R00489; MetaNetX MNXR96077

69. Pantothenate synthase (PANTS), EC 6.3.2.1
   Beta-Alanine + ATP + (R)-Pantoate => AMP + H+ + (R)-Pantothenate + Diphosphate  (cytosol)
   Genes: k141_375_19
   Rhea 10912, 10913; KEGG R02473; MetaNetX MNXR102345

70. Pantothenate kinase (PNTK), EC 2.7.1.33
   ATP + (R)-Pantothenate => D-4'-Phosphopantothenate + ADP + H+  (cytosol)
   Rhea 16373, 16374; KEGG R03018; MetaNetX MNXR103050

71. Phosphopantothenate-cysteine ligase (PPNCL2), EC 6.3.2.5
   D-4'-Phosphopantothenate + CTP + L-Cysteine => N-((R)-4-Phosphopantothenoyl)-L-cysteine + CMP + H+ + Diphosphate  (cytosol)
   Genes: k141_46_6
   Rhea 19397, 19398; KEGG R04231; MetaNetX MNXR103119

72. Phosphopantothenoylcysteine decarboxylase (PPCDC), EC 4.1.1.36
   N-((R)-4-Phosphopantothenoyl)-L-cysteine + H+ => CO2 + Pantetheine 4'-phosphate  (cytosol)
   Genes: k141_46_6
   Rhea 16793, 16794; KEGG R03269; MetaNetX MNXR103098

73. Pantetheine-phosphate adenylyltransferase (PTPATi), EC 2.7.7.3
   ATP + H+ + Pantetheine 4'-phosphate => Dephospho-CoA + Diphosphate  (cytosol)
   Genes: k141_186_3 or k141_527_86
   Rhea 19801, 19802; KEGG R03035; MetaNetX MNXR95892

74. Dephospho-CoA kinase (DPCOAK), EC 2.7.1.24
   ATP + Dephospho-CoA => ADP + CoA + H+  (cytosol)
   Genes: k141_138_9
   Rhea 18245, 18246; KEGG R00130; MetaNetX MNXR97762

75. L-aspartate oxidase (ASPO3)
   L-Aspartate + Ubiquinone-8 => H+ + Iminoaspartate + Ubiquinol-8  (cytosol)
   Genes: k141_514_7
   Rhea 28683, 28684; MetaNetX MNXR96091

76. Quinolinate synthase (QULNS), EC 2.5.1.72
   Dihydroxyacetone phosphate + Iminoaspartate => 2 H2O + Phosphate + Quinolinate  (cytosol)
   Genes: k141_628_8
   Rhea 25888, 25889; KEGG R04292; MetaNetX MNXR103400

77. Nicotinate-nucleotide diphosphorylase (carboxylating) (NNDPR), EC 2.4.2.19
   2 H+ + 5-Phospho-alpha-D-ribose 1-diphosphate + Quinolinate => CO2 + Nicotinate D-ribonucleotide + Diphosphate  (cytosol)
   Genes: k141_721_10
   Rhea 12733, 12734; KEGG R03348; MetaNetX MNXR101980

78. L-aspartate oxidase (ASPO4)
   L-Aspartate + Menaquinone 8 => H+ + Iminoaspartate + Menaquinol 8  (cytosol)
   Genes: k141_514_7
   Rhea 29191, 29192; MetaNetX MNXR96092

79. L-aspartate oxidase (ASPO5), EC 1.5.99
   L-Aspartate + Fumarate => H+ + Iminoaspartate + Succinate  (cytosol)
   Genes: k141_514_7
   Rhea 30043, 30044; MetaNetX MNXR96093

80. L-aspartate oxidase (ASPO6), EC 1.4.3.16
   L-Aspartate + O2 => Hydrogen peroxide + H+ + Iminoaspartate  (cytosol)
   Genes: k141_514_7
   Rhea 25876, 25877; KEGG R00481; MetaNetX MNXR96094

81. 6-carboxyhexanoate-CoA ligase (CHCOAL), EC 6.2.1.14
   ATP + CoA + Pimelate => AMP + Pimeloyl-CoA + Diphosphate  (cytosol)
   Rhea 14781, 14782; KEGG R03209; MetaNetX MNXR96667

82. 3,4-Dihydroxy-2-butanone-4-phosphate synthase (DB4PS), EC 4.1.99.12
   D-Ribulose 5-phosphate => 3,4-dihydroxy-2-butanone 4-phosphate + Formate  (cytosol)
   Genes: k141_405_2
   KEGG R07281; MetaNetX MNXR97178

83. Riboflavin synthase (RBFSa), EC 2.5.1.78, 2.5.1.9
   4-(1-D-Ribitylamino)-5-aminouracil + 3,4-dihydroxy-2-butanone 4-phosphate => 6,7-Dimethyl-8-(1-D-ribityl)lumazine + 2 H2O + Phosphate  (cytosol)
   Genes: k141_264_6 or k141_422_1 or (k141_264_6 and k141_422_1)
   KEGG R04457; MetaNetX MNXR97501

84. Riboflavin synthase (RBFSb), EC 2.5.1.9
   2 6,7-Dimethyl-8-(1-D-ribityl)lumazine => 4-(1-D-Ribitylamino)-5-aminouracil + Riboflavin C17H20N4O6  (cytosol)
   Genes: k141_264_6 or k141_422_1 or (k141_264_6 and k141_422_1)
   Rhea 20772, 20773; KEGG R00066; MetaNetX MNXR103430

85. Riboflavin kinase (RBFK), EC 2.7.1.26
   ATP + Riboflavin C17H20N4O6 => ADP + FMN C17H19N4O9P + H+  (cytosol)
   Genes: k141_545_12
   Rhea 14357, 14358; KEGG R00549; MetaNetX MNXR103429

86. FMN adenylyltransferase (FMNAT), EC 2.7.7.2
   ATP + FMN C17H19N4O9P + H+ => FAD + Diphosphate  (cytosol)
   Genes: k141_545_12
   Rhea 17237, 17238; KEGG R00161; MetaNetX MNXR95501

87. FMN reductase (FMNRx2), EC 1.5.1.-, 1.5.1.38, 1.5.1.39
   FMN C17H19N4O9P + H+ + NADPH => Reduced FMN + NADP+  (cytosol)
   Genes: k141_105_5 or k141_608_10
   Rhea 21624, 21625; KEGG R05706; MetaNetX MNXR99597

88. 2 3 dihydroxybenzoylserine hydrolase (DHBSH_1)
   2,3-dihydroxybenzoylserine + H2O => 2,3-Dihydroxybenzoate + L-Serine  (cytosol)
   MetaNetX MNXR97370

89. 2,3-dihydro-2,3-dihydroxybenzoate dehydrogenase (DHBD), EC 1.3.1.28
   2,3-Dihydro-2,3-dihydroxybenzoate + NAD+ <=> 2,3-Dihydroxybenzoate + H+ + NADH  (cytosol)
   Genes: k141_334_3
   Rhea 23824, 23825; KEGG R01505; MetaNetX MNXR97368

90. 1-Deoxy-D-xylulose kinase (DXYLK), EC 2.7.1
   ATP + 1-deoxy-D-xylulose => ADP + 1-deoxy-D-xylulose 5-phosphate + H+  (cytosol)
   Genes: k141_241_18 or k141_86_7
   Rhea 27990, 27991; MetaNetX MNXR97832

91. Erythrose 4-phosphate dehydrogenase (E4PD), EC 1.2.1.72
   D-Erythrose 4-phosphate + H2O + NAD+ <=> 4-Phospho-D-erythronate + 2 H+ + NADH  (cytosol)
   Genes: k141_200_7
   Rhea 12056, 12057; KEGG R01825; MetaNetX MNXR97842

92. Erythronate 4-phosphate (4per) dehydrogenase (PERD), EC 1.1.1.290
   4-Phospho-D-erythronate + NAD+ <=> H+ + NADH + 2-Oxo-3-hydroxy-4-phosphobutanoate  (cytosol)
   Genes: k141_619_29 or k141_721_24
   Rhea 18829, 18830; KEGG R04210; MetaNetX MNXR102495

93. GDP diphosphokinase (GDPDPK), EC 2.7.6.5
   ATP + GDP => AMP + H+ + Guanosine 3',5'-bis(diphosphate)  (cytosol)
   Genes: k141_181_8 or k141_220_7
   Rhea 28098, 28099; MetaNetX MNXR100088

94. Guanosine-3',5'-bis(diphosphate) 3'-diphosphatase (PPGPPDP), EC 3.1.7.2
   H2O + Guanosine 3',5'-bis(diphosphate) => GDP + Diphosphate  (cytosol)
   Genes: k141_181_8 or k141_345_9
   Rhea 14253, 14254; KEGG R00336; MetaNetX MNXR103109

95. Glutathione oxidoreductase (GTHOr), EC 1.8.1.7
   Oxidized glutathione + H+ + NADPH <=> 2 Reduced glutathione + NADP+  (cytosol)
   Genes: k141_674_10 or k141_743_1
   Rhea 11740, 11741; KEGG R00115; MetaNetX MNXR100098

96. Glutathione hydralase (periplasmic) (GTHRDHpp), EC 3.4.19.13
   Reduced glutathione + H2O => Cys Gly + L-Glutamate  (periplasm)
   Rhea 28807, 28808; KEGG R00494; MetaNetX MNXR100136

97. GTP cyclohydrolase I (GTPCI), EC 3.5.4.16
   GTP + H2O => 2-Amino-4-hydroxy-6-(erythro-1,2,3-trihydroxypropyl)dihydropteridine triphosphate + Formate + H+  (cytosol)
   Genes: k141_600_5
   Rhea 17473, 17474; KEGG R00424; MetaNetX MNXR100453

98. Dihydroneopterin triphosphate pyrophosphatase (DNTPPA), EC 3.6.1.67
   2-Amino-4-hydroxy-6-(erythro-1,2,3-trihydroxypropyl)dihydropteridine triphosphate + H2O => Dihydroneopterin monophosphate + H+ + Diphosphate  (cytosol)
   Genes: k141_177_9 or k141_276_10 or k141_295_5 or k141_31_2
   Rhea 25302, 25303; KEGG R04638; MetaNetX MNXR97680

99. Dihydroneopterin monophosphate dephosphorylase (DNMPPA), EC 3.6.1.-
   Dihydroneopterin monophosphate + H2O => Dihydroneopterin + Phosphate  (cytosol)
   Genes: k141_177_9 or k141_276_10 or k141_295_5 or k141_86_17
   Rhea 25306, 25307; KEGG R04621; MetaNetX MNXR126238

100. Dihydroneopterin aldolase reversible (DHNPA2r), EC 4.1.2.25
   Dihydroneopterin <=> 6-hydroxymethyl dihydropterin + Glycolaldehyde  (cytosol)
   Genes: k141_178_2
   Rhea 10540, 10541; KEGG R03504; MetaNetX MNXR125603

101. 6-hydroxymethyl-dihydropterin pyrophosphokinase (HPPK2), EC 2.7.6.3
   6-hydroxymethyl dihydropterin + ATP => 6-hydroxymethyl-dihydropterin pyrophosphate + AMP + H+  (cytosol)
   Genes: k141_166_1 or k141_558_25
   Rhea 11412, 11413; KEGG R03503; MetaNetX MNXR100694

102. GTP cyclohydrolase II (25drapp) (GTPCII2), EC 3.5.4.25
   GTP + 3 H2O => 2,5-Diamino-6-(ribosylamino)-4-(3H)-pyrimidinone 5'-phosphate + Formate + 2 H+ + Diphosphate  (cytosol)
   Genes: k141_405_2
   Rhea 23704, 23705; KEGG R00425; MetaNetX MNXR100455

103. Diaminohydroxyphosphoribosylaminopryrimidine deaminase (25drapp) (DHPPDA2), EC 3.5.4.26
   2,5-Diamino-6-(ribosylamino)-4-(3H)-pyrimidinone 5'-phosphate + H2O + H+ => 5-Amino-6-(5'-phosphoribosylamino)uracil + Ammonium  (cytosol)
   Genes: k141_747_4
   Rhea 21868, 21869; KEGG R03459; MetaNetX MNXR97435

104. 5-amino-6-(5-phosphoribosylamino)uracil reductase (APRAUR), EC 1.1.1.193
   5-Amino-6-(5'-phosphoribosylamino)uracil + H+ + NADPH => 5-Amino-6-(5'-phosphoribitylamino)uracil + NADP+  (cytosol)
   Genes: k141_747_4
   Rhea 17845, 17846; KEGG R03458; MetaNetX MNXR95898

105. Pyrimidine phosphatase (PMDPHT), EC 3.1.3.-, 3.1.3.104
   5-Amino-6-(5'-phosphoribitylamino)uracil + H2O => 4-(1-D-Ribitylamino)-5-aminouracil + Phosphate  (cytosol)
   Genes: k141_358_3 or (k141_264_6 and k141_422_1)
   Rhea 25197, 25198; KEGG R07280; MetaNetX MNXR96145

106. GTP diphosphokinase (GTPDPK), EC 2.7.6.5
   ATP + GTP => AMP + Guanosine 3'-diphosphate 5'-triphosphate + H+  (cytosol)
   Genes: k141_181_8 or k141_220_7
   Rhea 22088, 22089; KEGG R00429; MetaNetX MNXR100457

107. Guanosine 3'-diphosphate 5'-triphosphate 3'-diphosphatase (GDPTPDP), EC 3.1.7.2
   Guanosine 3'-diphosphate 5'-triphosphate + H2O => GTP + Diphosphate  (cytosol)
   Genes: k141_181_8 or k141_345_9
   Rhea 33055, 33056; MetaNetX MNXR100094

108. Hydroxyethylthiazole kinase (HETZK), EC 2.7.1.50
   4-Methyl-5-(2-hydroxyethyl)-thiazole + ATP => 4-Methyl-5-(2-phosphoethyl)-thiazole + ADP + H+  (cytosol)
   Genes: k141_41_5 or k141_711_23
   Rhea 24212, 24213; KEGG R04448; MetaNetX MNXR100611

109. Hydroxymethylpyrimidine kinase (ATP) (HMPK1), EC 2.7.1.49
   4-Amino-5-hydroxymethyl-2-methylpyrimidine + ATP => 4-Amino-2-methyl-5-phosphomethylpyrimidine + ADP + H+  (cytosol)
   Genes: k141_86_5
   MetaNetX MNXR143164

110. Isochorismate synthase (ICHORS), EC 5.4.4.2
   Chorismate <=> Isochorismate  (cytosol)
   Genes: k141_664_5 or k141_737_7 or k141_737_8
   Rhea 18985, 18986; KEGG R01717; MetaNetX MNXR100784

111. Isochorismatase (ICHORT), EC 3.3.2.1
   H2O + Isochorismate => 2,3-Dihydro-2,3-dihydroxybenzoate + Pyruvate  (cytosol)
   Rhea 11112, 11113; KEGG R03037; MetaNetX MNXR100785

112. Lipoate-ATP adenylate transferase (LIPATPT), EC 2.7.7.63, 6.3.1.20
   ATP + Lipoate + H+ => Lipoyl-AMP + Diphosphate  (cytosol)
   Genes: k141_179_9
   Rhea 12913, 12914; KEGG R07770; MetaNetX MNXR101081

113. Lipoyl-adenylate protein ligase (LIPAMPL)
   Lipoyl-AMP => AMP + Lipoate (protein bound)  (cytosol)
   Genes: k141_179_9
   MetaNetX MNXR101080

114. L threonine kinase (LTHRK), EC 2.7.1.177
   ATP + L-Threonine => ADP + H+ + L-Threonine O-3-phosphate  (cytosol)
   Genes: k141_627_4
   Rhea 33707, 33708; KEGG R06531; MetaNetX MNXR101251

115. 3-methyl-2-oxobutanoate hydroxymethyltransferase (MOHMT), EC 2.1.2.11
   3-Methyl-2-oxobutanoate + H2O + 5,10-Methylenetetrahydrofolate => 2-Dehydropantoate + 5,6,7,8-Tetrahydrofolate  (cytosol)
   Genes: k141_220_5
   Rhea 11824, 11825; KEGG R01226; MetaNetX MNXR101702

116. 2-dehydropantoate 2-reductase (DPR), EC 1.1.1.169
   2-Dehydropantoate + H+ + NADPH => NADP+ + (R)-Pantoate  (cytosol)
   Genes: k141_201_5
   Rhea 16233, 16234; KEGG R02472; MetaNetX MNXR97779

117. NAD diphosphatase (NADDP), EC 3.6.1.22, 3.6.1.9
   H2O + NAD+ => AMP + 2 H+ + NMN  (cytosol)
   Genes: k141_113_2 or k141_547_32 or k141_618_7
   Rhea 11800, 11801; KEGG R00103; MetaNetX MNXR101861

118. Nicotinamide-nucleotide adenylyltransferase (NMNAT), EC 2.7.7.1, 2.7.7.18
   ATP + H+ + NMN => NAD+ + Diphosphate  (cytosol)
   Genes: k141_201_118
   Rhea 21360, 21361; KEGG R00137; MetaNetX MNXR95841

119. Nicotinamide-nucleotide amidase (NMNDA), EC 3.5.1.42
   H2O + NMN => Ammonium + Nicotinate D-ribonucleotide  (cytosol)
   Genes: k141_517_5
   Rhea 12400, 12401; KEGG R02322; MetaNetX MNXR101969

120. NAD kinase (NADK), EC 2.7.1.23
   ATP + NAD+ => ADP + H+ + NADP+  (cytosol)
   Genes: k141_600_19
   Rhea 18629, 18630; KEGG R00104; MetaNetX MNXR101882

121. NAD synthase (nh3) (NADS1), EC 6.3.1.5, 6.3.5.1
   ATP + Deamino-NAD+ + Ammonium => AMP + H+ + NAD+ + Diphosphate  (cytosol)
   Genes: k141_581_2
   Rhea 21188, 21189; KEGG R00189; MetaNetX MNXR101897

122. Nicotinic acid mononucleotide pyrophosphorylase (NAMNPP), EC 6.3.4.21
   ATP + H2O + Nicotinate + 5-Phospho-alpha-D-ribose 1-diphosphate => ADP + Nicotinate D-ribonucleotide + Phosphate + Diphosphate  (cytosol)
   Genes: k141_687_7
   Rhea 36163, 36164; KEGG R01724; MetaNetX MNXR101909

123. Pyridoxamine kinase (PYDAMK), EC 2.7.1.35
   ATP + Pyridoxamine => ADP + H+ + Pyridoxamine 5'-phosphate  (cytosol)
   Genes: k141_275_3
   Rhea 25104, 25105; KEGG R02493; MetaNetX MNXR103357

124. Ribosylnicotinamide kinase (RNMK), EC 2.7.1.22
   ATP + N Ribosylnicotinamide => ADP + H+ + NMN  (cytosol)
   Rhea 14017, 14018; KEGG R02324; MetaNetX MNXR104069

125. Tyrosine lyase (TYRL), EC 4.1.99.19
   S-Adenosyl-L-methionine + NADPH + L-Tyrosine => P-Cresol + 5'-Deoxyadenosine + Dehydroglycine + H+ + L-Methionine + NADP+  (cytosol)
   Genes: k141_41_4
   Rhea 26361, 26362; MetaNetX MNXR104993

Genes: k141_391_8, k141_161_12, k141_483_2, k141_664_5, k141_737_7, k141_483_1, k141_661_11, k141_445_1, k141_457_21, k141_41_3, k141_445_2, k141_46_15, k141_547_7, k141_747_4, k141_375_20, k141_652_13, k141_514_7, k141_524_1, k141_711_22, k141_569_11, k141_458_4, k141_405_2, k141_292_3, k141_334_3, k141_201_30, k141_201_31, k141_124_6, k141_201_66, k141_737_9, k141_737_6, k141_178_2, k141_166_1, k141_175_9, k141_201_20, k141_201_17, k141_345_14, k141_177_9, k141_276_10, k141_295_5, k141_86_17, k141_31_2, k141_138_9, k141_201_5, k141_15_10, k141_397_6, k141_503_6, k141_241_18, k141_86_7, k141_200_7, k141_758_11, k141_545_12, k141_105_5, k141_608_10, k141_181_8, k141_220_7, k141_345_9, k141_108_7, k141_639_5, k141_747_2, k141_674_10, k141_743_1, k141_600_5, k141_41_5, k141_711_23, k141_86_5, k141_558_25, k141_737_8, k141_179_9, k141_627_4, k141_343_2, k141_643_3, k141_51_6, k141_600_13, k141_220_5, k141_113_2, k141_547_32, k141_618_7, k141_600_19, k141_581_2, k141_687_7, k141_201_118, k141_517_5, k141_721_10, k141_295_21, k141_375_19, k141_721_26, k141_242_10, k141_600_18, k141_619_29, k141_721_24, k141_358_3, k141_264_6, k141_422_1, k141_275_3, k141_46_6, k141_747_5, k141_186_3, k141_527_86, k141_628_8, k141_324_21, k141_627_18, k141_54_7, k141_387_3, k141_41_1, k141_41_4, k141_41_2, k141_41_6, k141_441_9